AGORA2 Campylobacter ureolyticus ACS 301 V Sch3b: Transport, periplasmatic
Organism: Campylobacter ureolyticus ACS 301 V Sch3b
190 reactions.

1. meso-2,6-Diaminoheptanedioate diffusion extracellular to periplasm
   meso-2,6-Diaminoheptanedioate [extracellular space] ⇌ meso-2,6-Diaminoheptanedioate [periplasm]

2. meso-2,6-Diaminoheptanedioate transport via proton symport, reversible, periplasmatic
   meso-2,6-Diaminoheptanedioate [periplasm] + H+ [periplasm] ⇌ meso-2,6-Diaminoheptanedioate [cytosol] + H+ [cytosol]

3. 7-Aminoclonazepam diffusion extracellular to periplasm
   7-Aminoclonazepam [extracellular space] ⇌ 7-Aminoclonazepam [periplasm]

4. 7-Aminoclonazepam transport, reversible, hypothetical reaction, periplasmatic
   7-Aminoclonazepam [periplasm] ⇌ 7-Aminoclonazepam [cytosol]

5. acetate diffusion extracellular to periplasm
   Acetate [extracellular space] ⇌ Acetate [periplasm]

6. acetate transporter, periplasmatic
   Acetate [periplasm] ⇌ Acetate [cytosol]

7. 2-Oxoglutarate diffusion extracellular to periplasm
   2-Oxoglutarate [extracellular space] ⇌ 2-Oxoglutarate [periplasm]

8. 2-oxoglutarate reversible transport via symport, periplasmatic
   2-Oxoglutarate [periplasm] + H+ [periplasm] ⇌ 2-Oxoglutarate [cytosol] + H+ [cytosol]

9. L-alanyl-L-aspartate diffusion extracellular to periplasm
   L-alanyl-L-aspartate [extracellular space] ⇌ L-alanyl-L-aspartate [periplasm]

10. L-alanyl-L-aspartate transport via ABC system, periplasmatic
   L-alanyl-L-aspartate [periplasm] + ATP [cytosol] + H2O [cytosol] → ADP [cytosol] + L-alanyl-L-aspartate [cytosol] + H+ [cytosol] + phosphate [cytosol]

11. L-alanyl-L-glutamine diffusion extracellular to periplasm
   L-alanyl-L-glutamine [extracellular space] ⇌ L-alanyl-L-glutamine [periplasm]

12. L-alanyl-L-glutamine transport via ABC system, periplasmatic
   L-alanyl-L-glutamine [periplasm] + ATP [cytosol] + H2O [cytosol] → ADP [cytosol] + L-alanyl-L-glutamine [cytosol] + H+ [cytosol] + phosphate [cytosol]

13. L-alanyl-L-glutamate diffusion extracellular to periplasm
   L-alanyl-L-glutamate [extracellular space] ⇌ L-alanyl-L-glutamate [periplasm]

14. L-alanyl-L-glutamate transport via ABC system, periplasmatic
   L-alanyl-L-glutamate [periplasm] + ATP [cytosol] + H2O [cytosol] → ADP [cytosol] + L-alanyl-L-glutamate [cytosol] + H+ [cytosol] + phosphate [cytosol]

15. L-alanylglycine diffusion extracellular to periplasm
   L-alanylglycine [extracellular space] ⇌ L-alanylglycine [periplasm]

16. L-alanylglycine transport via ABC system, periplasmatic
   L-alanylglycine [periplasm] + ATP [cytosol] + H2O [cytosol] → ADP [cytosol] + L-alanylglycine [cytosol] + H+ [cytosol] + phosphate [cytosol]

17. L-alanyl-L-histidine diffusion extracellular to periplasm
   L-alanyl-L-histidine [extracellular space] ⇌ L-alanyl-L-histidine [periplasm]

18. L-alanyl-L-histidine transport via ABC system, periplasmatic
   L-alanyl-L-histidine [periplasm] + ATP [cytosol] + H2O [cytosol] → ADP [cytosol] + L-alanyl-L-histidine [cytosol] + H+ [cytosol] + phosphate [cytosol]

19. L-alanyl-L-leucine diffusion extracellular to periplasm
   L-alanyl-L-leucine [extracellular space] ⇌ L-alanyl-L-leucine [periplasm]

20. L-alanyl-L-leucine transport via ABC system, periplasmatic
   L-alanyl-L-leucine [periplasm] + ATP [cytosol] + H2O [cytosol] → ADP [cytosol] + L-alanyl-L-leucine [cytosol] + H+ [cytosol] + phosphate [cytosol]

21. L-alanyl-L-threonine diffusion extracellular to periplasm
   L-alanyl-L-threonine [extracellular space] ⇌ L-alanyl-L-threonine [periplasm]

22. L-alanyl-L-threonine transport via ABC system, periplasmatic
   L-alanyl-L-threonine [periplasm] + ATP [cytosol] + H2O [cytosol] → ADP [cytosol] + L-alanyl-L-threonine [cytosol] + H+ [cytosol] + phosphate [cytosol]

23. 7-Amino Nitrozepam diffusion extracellular to periplasm
   7-Amino Nitrozepam [extracellular space] ⇌ 7-Amino Nitrozepam [periplasm]

24. 7-Amino Nitrozepam transport, reversible, hypothetical reaction, periplasmatic
   7-Amino Nitrozepam [periplasm] ⇌ 7-Amino Nitrozepam [cytosol]

25. L-arginine diffusion extracellular to periplasm
   L-arginine [extracellular space] ⇌ L-arginine [periplasm]

26. Y+Lat2 Utilized Transport, periplasmatic
   L-arginine [periplasm] + Ornithine [cytosol] ⇌ L-arginine [cytosol] + Ornithine [periplasm]

27. ornithine transport via ABC system, periplasmatic, EC 3.6.3.21
   ATP [cytosol] + H2O [cytosol] + Ornithine [periplasm] → ADP [cytosol] + H+ [cytosol] + Ornithine [cytosol] + phosphate [cytosol]

28. Ornithine diffusion extracellular to periplasm
   Ornithine [extracellular space] ⇌ Ornithine [periplasm]

29. L-asparagine diffusion extracellular to periplasm
   L-asparagine [extracellular space] ⇌ L-asparagine [periplasm]

30. L-asparagine reversible transport via proton symport, periplasmatic
   L-asparagine [periplasm] + H+ [periplasm] ⇌ L-asparagine [cytosol] + H+ [cytosol]

31. L-aspartate diffusion extracellular to periplasm
   L-aspartate [extracellular space] ⇌ L-aspartate [periplasm]

32. L-asparate transport via proton symport (3 H), periplasmatic
   L-aspartate [periplasm] + 3 H+ [periplasm] → L-aspartate [cytosol] + 3 H+ [cytosol]

33. L-aspartate transport in via proton symport, periplasmatic
   L-aspartate [periplasm] + H+ [periplasm] → L-aspartate [cytosol] + H+ [cytosol]

34. Benzamide transport via proton symport, periplasm
   Benzamide [periplasm] + H+ [periplasm] ⇌ Benzamide [cytosol] + H+ [cytosol]

35. beta-glucuronidase reaction product export Benzoate, periplasmatic
   benzoate [cytosol] → benzoate [periplasm]

36. benzoate diffusion extracellular to periplasm
   benzoate [extracellular space] ⇌ benzoate [periplasm]

37. calcium(2+) diffusion extracellular to periplasm, EC 3.6.3.8
   calcium(2+) [extracellular space] ⇌ calcium(2+) [periplasm]

38. Calcium transport via proton antiport, irreversible, periplasmatic
   calcium(2+) [periplasm] + H+ [cytosol] → calcium(2+) [cytosol] + H+ [periplasm]

39. cadmium transport out via ABC system, periplasmatic
   ATP [cytosol] + Cadmium [cytosol] + H2O [cytosol] → ADP [cytosol] + Cadmium [periplasm] + H+ [cytosol] + phosphate [cytosol]

40. Cadmium diffusion extracellular to periplasm
   Cadmium [extracellular space] ⇌ Cadmium [periplasm]

41. L-cysteinylglycine diffusion extracellular to periplasm
   L-cysteinylglycine [extracellular space] ⇌ L-cysteinylglycine [periplasm]

42. L-cysteinylglycine transport via ABC system, periplasmatic
   ATP [cytosol] + L-cysteinylglycine [periplasm] + H2O [cytosol] → ADP [cytosol] + L-cysteinylglycine [cytosol] + H+ [cytosol] + phosphate [cytosol]

43. Chloramphenicol diffusion extracellular to periplasm
   Chloramphenicol [extracellular space] ⇌ Chloramphenicol [periplasm]

44. Chloramphenicol transport, reversible, hypothetical reaction, periplasmatic
   Chloramphenicol [periplasm] ⇌ Chloramphenicol [cytosol]

45. Choline diffusion extracellular to periplasm
   Choline [extracellular space] ⇌ Choline [periplasm]

46. choline transport via proton symport, reversible, periplasmatic
   Choline [periplasm] + H+ [periplasm] ⇌ Choline [cytosol] + H+ [cytosol]

47. Chloride diffusion extracellular to periplasm
   Chloride [extracellular space] ⇌ Chloride [periplasm]

48. Major Facilitator(MFS) TCDB:2.A.1.14.6, periplasmatic
   Chloride [periplasm] ⇌ Chloride [cytosol]

49. carbon dioxide diffusion extracellular to periplasm
   CO2 [extracellular space] ⇌ CO2 [periplasm]

50. CO2 Transporter via Diffusion, periplasmatic
   CO2 [periplasm] ⇌ CO2 [cytosol]

51. Co2+ diffusion extracellular to periplasm
   Co2+ [extracellular space] ⇌ Co2+ [periplasm]

52. cobalt transport in/out via permease (no H+), periplasmatic
   Co2+ [cytosol] ⇌ Co2+ [periplasm]

53. Cu2+ diffusion extracellular to periplasm
   Cu2+ [extracellular space] ⇌ Cu2+ [periplasm]

54. Copper transport via ABC system, periplasmatic
   ATP [cytosol] + Cu2+ [periplasm] + H2O [cytosol] → ADP [cytosol] + Cu2+ [cytosol] + H+ [cytosol] + phosphate [cytosol]

55. Copper export via ATPase, periplasmatic
   ATP [cytosol] + Cu2+ [cytosol] + H2O [cytosol] → ADP [cytosol] + Cu2+ [periplasm] + H+ [cytosol] + phosphate [cytosol]

56. Clonazepam diffusion extracellular to periplasm
   Clonazepam [extracellular space] ⇌ Clonazepam [periplasm]

57. Clonazepam transport, reversible, hypothetical reaction, periplasmatic
   Clonazepam [periplasm] ⇌ Clonazepam [cytosol]

58. 2-deoxy-D-ribose diffusion extracellular to periplasm
   2-deoxy-D-ribose [extracellular space] ⇌ 2-deoxy-D-ribose [periplasm]

59. Deoxyribose transport via ABC system, periplasmatic
   ATP [cytosol] + 2-deoxy-D-ribose [periplasm] + H2O [cytosol] → ADP [cytosol] + 2-deoxy-D-ribose [cytosol] + H+ [cytosol] + phosphate [cytosol]

60. Fe2+ diffusion extracellular to periplasm
   Fe2+ [extracellular space] ⇌ Fe2+ [periplasm]

61. iron (II) transport via ABC system, periplasmatic
   ATP [cytosol] + Fe2+ [periplasm] + H2O [cytosol] → ADP [cytosol] + Fe2+ [cytosol] + H+ [cytosol] + phosphate [cytosol]

62. Fe3+ diffusion extracellular to periplasm
   Fe3+ [extracellular space] ⇌ Fe3+ [periplasm]

63. iron (III) transport via ABC system, periplasmatic, EC 3.6.3.30
   ATP [cytosol] + Fe3+ [periplasm] + H2O [cytosol] → ADP [cytosol] + Fe3+ [cytosol] + H+ [cytosol] + phosphate [cytosol]

64. Folate diffusion extracellular to periplasm
   Folate [extracellular space] ⇌ Folate [periplasm]

65. FOLt, periplasmatic
   Folate [periplasm] + H+ [periplasm] ⇌ Folate [cytosol] + H+ [cytosol]

66. Fumarate diffusion extracellular to periplasm
   Fumarate [extracellular space] ⇌ Fumarate [periplasm]

67. fumarate reversible transport via symport, periplasmatic
   Fumarate [periplasm] + H+ [periplasm] ⇌ Fumarate [cytosol] + H+ [cytosol]

68. L-glutamine diffusion extracellular to periplasm
   L-glutamine [extracellular space] ⇌ L-glutamine [periplasm]

69. L-glutamine transport via ABC system, periplasmatic, EC 3.6.3.21
   ATP [cytosol] + L-glutamine [periplasm] + H2O [cytosol] → ADP [cytosol] + L-glutamine [cytosol] + H+ [cytosol] + phosphate [cytosol]

70. D-Glutamate diffusion extracellular to periplasm
   D-Glutamate [extracellular space] ⇌ D-Glutamate [periplasm]

71. D-glutamate transport in via proton symport, periplasmatic
   D-Glutamate [periplasm] + H+ [periplasm] ⇌ D-Glutamate [cytosol] + H+ [cytosol]

72. L-glutamate diffusion extracellular to periplasm
   L-glutamate [extracellular space] ⇌ L-glutamate [periplasm]

73. Na+/glutamate symport (reversible), periplasmatic
   L-glutamate [periplasm] + Sodium [periplasm] ⇌ L-glutamate [cytosol] + Sodium [cytosol]

74. Glycyl-L-asparagine diffusion extracellular to periplasm
   Glycyl-L-asparagine [extracellular space] ⇌ Glycyl-L-asparagine [periplasm]

75. Glycyl-L-asparagine transport via ABC system, periplasmatic
   ATP [cytosol] + Glycyl-L-asparagine [periplasm] + H2O [cytosol] → ADP [cytosol] + Glycyl-L-asparagine [cytosol] + H+ [cytosol] + phosphate [cytosol]

76. Glycyl-L-aspartate diffusion extracellular to periplasm
   Glycyl-L-aspartate [extracellular space] ⇌ Glycyl-L-aspartate [periplasm]

77. Glycyl-L-aspartate transport via ABC system, periplasmatic
   ATP [cytosol] + Glycyl-L-aspartate [periplasm] + H2O [cytosol] → ADP [cytosol] + Glycyl-L-aspartate [cytosol] + H+ [cytosol] + phosphate [cytosol]

78. Gly-Cys diffusion extracellular to periplasm
   Gly-Cys [extracellular space] ⇌ Gly-Cys [periplasm]

79. Gly-Cys ABC transporter, periplasmatic
   ATP [cytosol] + Gly-Cys [periplasm] + H2O [cytosol] → ADP [cytosol] + Gly-Cys [cytosol] + H+ [cytosol] + phosphate [cytosol]

80. Glycyl-L-glutamine diffusion extracellular to periplasm
   Glycyl-L-glutamine [extracellular space] ⇌ Glycyl-L-glutamine [periplasm]

81. Glycyl-L-glutamine transport via ABC system, periplasmatic
   ATP [cytosol] + Glycyl-L-glutamine [periplasm] + H2O [cytosol] → ADP [cytosol] + Glycyl-L-glutamine [cytosol] + H+ [cytosol] + phosphate [cytosol]

82. Glycyl-L-glutamate diffusion extracellular to periplasm
   Glycyl-L-glutamate [extracellular space] ⇌ Glycyl-L-glutamate [periplasm]

83. Glycyl-L-glutamate transport via ABC system, periplasmatic
   ATP [cytosol] + Glycyl-L-glutamate [periplasm] + H2O [cytosol] → ADP [cytosol] + Glycyl-L-glutamate [cytosol] + H+ [cytosol] + phosphate [cytosol]

84. Glycylleucine diffusion extracellular to periplasm
   Glycylleucine [extracellular space] ⇌ Glycylleucine [periplasm]

85. Transport of Glycylleucine by the Apical Pept1 Amino Acid Transporters, periplasmatic
   Glycylleucine [periplasm] + H+ [periplasm] → Glycylleucine [cytosol] + H+ [cytosol]

86. Glycyl-L-methionine diffusion extracellular to periplasm
   Glycyl-L-methionine [extracellular space] ⇌ Glycyl-L-methionine [periplasm]

87. Glycyl-L-methionine transport via ABC system, periplasmatic
   ATP [cytosol] + Glycyl-L-methionine [periplasm] + H2O [cytosol] → ADP [cytosol] + Glycyl-L-methionine [cytosol] + H+ [cytosol] + phosphate [cytosol]

88. Glycylphenylalanine diffusion extracellular to periplasm
   Glycylphenylalanine [extracellular space] ⇌ Glycylphenylalanine [periplasm]

89. Glycyl-L-phenylalanine transport via ABC system, periplasmatic
   ATP [cytosol] + Glycylphenylalanine [periplasm] + H2O [cytosol] → ADP [cytosol] + Glycylphenylalanine [cytosol] + H+ [cytosol] + phosphate [cytosol]

90. Glycylproline diffusion extracellular to periplasm
   Glycylproline [extracellular space] ⇌ Glycylproline [periplasm]

91. Glycyl-L-proline transport via ABC system, periplasmatic
   ATP [cytosol] + Glycylproline [periplasm] + H2O [cytosol] → ADP [cytosol] + Glycylproline [cytosol] + H+ [cytosol] + phosphate [cytosol]

92. Glycyl-L-tyrosine diffusion extracellular to periplasm
   Glycyl-L-tyrosine [extracellular space] ⇌ Glycyl-L-tyrosine [periplasm]

93. Glycyl-L-tyrosine transport via ABC system, periplasmatic
   ATP [cytosol] + Glycyl-L-tyrosine [periplasm] + H2O [cytosol] → ADP [cytosol] + Glycyl-L-tyrosine [cytosol] + H+ [cytosol] + phosphate [cytosol]

94. Guanosine diffusion extracellular to periplasm
   Guanosine [extracellular space] ⇌ Guanosine [periplasm]

95. guanosine transport in via proton symport, periplasmatic
   Guanosine [periplasm] + H+ [periplasm] → Guanosine [cytosol] + H+ [cytosol]

96. Water diffusion extracellular to periplasm
   H2O [extracellular space] ⇌ H2O [periplasm]

97. H2O Transport via Diffusion, periplasmatic
   H2O [periplasm] ⇌ H2O [cytosol]

98. Mercury (Hg+2) ABC transporter, periplasmatic
   ATP [cytosol] + H2O [cytosol] + Hg2+ [cytosol] → ADP [cytosol] + H+ [cytosol] + Hg2+ [periplasm] + phosphate [cytosol]

99. Hg2+ diffusion extracellular to periplasm
   Hg2+ [extracellular space] ⇌ Hg2+ [periplasm]

100. L-histidine diffusion extracellular to periplasm
   L-histidine [extracellular space] ⇌ L-histidine [periplasm]

101. L-histidine reversible transport via proton symport, periplasmatic
   H+ [periplasm] + L-histidine [periplasm] ⇌ H+ [cytosol] + L-histidine [cytosol]

102. Hypoxanthine diffusion extracellular to periplasm
   Hypoxanthine [extracellular space] ⇌ Hypoxanthine [periplasm]

103. Hypoxanthine Transport, periplasmatic
   Hypoxanthine [periplasm] ⇌ Hypoxanthine [cytosol]

104. proton diffusion extracellular to periplasm
   H+ [extracellular space] ⇌ H+ [periplasm]

105. L-isoleucine diffusion extracellular to periplasm
   L-isoleucine [extracellular space] ⇌ L-isoleucine [periplasm]

106. L-isoleucine reversible transport via proton symport, periplasmatic
   H+ [periplasm] + L-isoleucine [periplasm] ⇌ H+ [cytosol] + L-isoleucine [cytosol]

107. potassium diffusion extracellular to periplasm
   potassium [extracellular space] ⇌ potassium [periplasm]

108. potassium transport via uniport reversible (facilitated diffusion), periplasmatic
   potassium [periplasm] ⇌ potassium [cytosol]

109. L-leucine diffusion extracellular to periplasm
   L-leucine [extracellular space] ⇌ L-leucine [periplasm]

110. L-leucine reversible transport via proton symport, periplasmatic
   H+ [periplasm] + L-leucine [periplasm] ⇌ H+ [cytosol] + L-leucine [cytosol]

111. L-lysine diffusion extracellular to periplasm
   L-lysine [extracellular space] ⇌ L-lysine [periplasm]

112. L-lysine transport via ABC system, periplasmatic, EC 3.6.3.21
   ATP [cytosol] + H2O [cytosol] + L-lysine [periplasm] → ADP [cytosol] + H+ [cytosol] + L-lysine [cytosol] + phosphate [cytosol]

113. (S)-malate(2-) diffusion extracellular to periplasm
   L-malate [extracellular space] ⇌ L-malate [periplasm]

114. na1[c]/malate symporter, periplasmatic
   L-malate [periplasm] + Sodium [periplasm] ⇌ L-malate [cytosol] + Sodium [cytosol]

115. L-malate reversible transport via proton symport, periplasmatic
   H+ [periplasm] + L-malate [periplasm] ⇌ H+ [cytosol] + L-malate [cytosol]

116. L-methionyl-L-alanine diffusion extracellular to periplasm
   L-methionyl-L-alanine [extracellular space] ⇌ L-methionyl-L-alanine [periplasm]

117. L-methionyl-L-alanine transport via ABC system, periplasmatic
   ATP [cytosol] + H2O [cytosol] + L-methionyl-L-alanine [periplasm] → ADP [cytosol] + H+ [cytosol] + L-methionyl-L-alanine [cytosol] + phosphate [cytosol]

118. L-methionine-R-sulfoxide diffusion extracellular to periplasm
   L-methionine-R-sulfoxide [extracellular space] ⇌ L-methionine-R-sulfoxide [periplasm]

119. L-methionine R-oxide transport via ABC system, periplasmatic
   ATP [cytosol] + H2O [cytosol] + L-methionine-R-sulfoxide [periplasm] → ADP [cytosol] + H+ [cytosol] + L-methionine-R-sulfoxide [cytosol] + phosphate [cytosol]

120. L-Methionine Sulfoxide diffusion extracellular to periplasm
   L-Methionine Sulfoxide [extracellular space] ⇌ L-Methionine Sulfoxide [periplasm]

121. L-methionine S-oxide transport via ABC system, periplasmatic
   ATP [cytosol] + H2O [cytosol] + L-Methionine Sulfoxide [periplasm] → ADP [cytosol] + H+ [cytosol] + L-Methionine Sulfoxide [cytosol] + phosphate [cytosol]

122. D-Methionine diffusion extracellular to periplasm
   D-Methionine [extracellular space] ⇌ D-Methionine [periplasm]

123. D-methionine transport via ABC system, periplasmatic
   ATP [cytosol] + H2O [cytosol] + D-Methionine [periplasm] → ADP [cytosol] + H+ [cytosol] + D-Methionine [cytosol] + phosphate [cytosol]

124. L-methionine diffusion extracellular to periplasm
   L-methionine [extracellular space] ⇌ L-methionine [periplasm]

125. L-methionine transport via ABC system, periplasmatic
   ATP [cytosol] + H2O [cytosol] + L-methionine [periplasm] → ADP [cytosol] + H+ [cytosol] + L-methionine [cytosol] + phosphate [cytosol]

126. magnesium diffusion extracellular to periplasm
   magnesium [extracellular space] ⇌ magnesium [periplasm]

127. magnesium transport via ABC system, periplasmatic
   ATP [cytosol] + H2O [cytosol] + magnesium [periplasm] → ADP [cytosol] + H+ [cytosol] + magnesium [cytosol] + phosphate [cytosol]

128. Mn2+ diffusion extracellular to periplasm
   Mn2+ [extracellular space] ⇌ Mn2+ [periplasm]

129. manganese transport in via proton symport, periplasmatic
   H+ [periplasm] + Mn2+ [periplasm] → H+ [cytosol] + Mn2+ [cytosol]

130. Menaquinone 7 diffusion extracellular to periplasm
   Menaquinone 7 [extracellular space] ⇌ Menaquinone 7 [periplasm]

131. Menaquinone secretion (menaquinone 7), periplasmatic
   Menaquinone 7 [periplasm] → Menaquinone 7 [cytosol]

132. Sodium diffusion extracellular to periplasm
   Sodium [extracellular space] ⇌ Sodium [periplasm]

133. Nicotinic acid transport by proton symport reversible, periplasmatic
   H+ [cytosol] + Nicotinate [cytosol] ⇌ H+ [periplasm] + Nicotinate [periplasm]

134. Nicotinate diffusion extracellular to periplasm
   Nicotinate [extracellular space] ⇌ Nicotinate [periplasm]

135. sodium transport out via proton antiport, periplasmatic
   H+ [periplasm] + Sodium [cytosol] → H+ [cytosol] + Sodium [periplasm]

136. Nitrosochloramphenicol diffusion extracellular to periplasm
   Nitrosochloramphenicol [extracellular space] ⇌ Nitrosochloramphenicol [periplasm]

137. Nitrosochloramphenicol transport, reversible, hypothetical reaction, periplasmatic
   Nitrosochloramphenicol [periplasm] ⇌ Nitrosochloramphenicol [cytosol]

138. Transport of Ammonium ion, periplasmatic
   Ammonium [periplasm] ⇌ Ammonium [cytosol]

139. Ammonium diffusion extracellular to periplasm
   Ammonium [extracellular space] ⇌ Ammonium [periplasm]

140. Nitrate diffusion extracellular to periplasm
   Nitrate [extracellular space] ⇌ Nitrate [periplasm]

141. nitrate transport via ABC system, periplasmatic, EC 3.6.3.26
   ATP [cytosol] + H2O [cytosol] + Nitrate [periplasm] → ADP [cytosol] + H+ [cytosol] + Nitrate [cytosol] + phosphate [cytosol]

142. Nitrazepam, Benzalin, Neozepam diffusion extracellular to periplasm
   Nitrazepam, Benzalin, Neozepam [extracellular space] ⇌ Nitrazepam, Benzalin, Neozepam [periplasm]

143. Nitrazepam transport, reversible, hypothetical reaction, periplasmatic
   Nitrazepam, Benzalin, Neozepam [periplasm] ⇌ Nitrazepam, Benzalin, Neozepam [cytosol]

144. O2 transport in via diffusion, periplasmatic
   O2 [periplasm] → O2 [cytosol]

145. O2 diffusion extracellular to periplasm
   O2 [extracellular space] ⇌ O2 [periplasm]

146. octadecanoate (n-C18:0) diffusion extracellular to periplasm
   octadecanoate (n-C18:0) [extracellular space] ⇌ octadecanoate (n-C18:0) [periplasm]

147. Octadecanoate transport via proton symport, periplasmatic
   H+ [periplasm] + octadecanoate (n-C18:0) [periplasm] → H+ [cytosol] + octadecanoate (n-C18:0) [cytosol]

148. Lead diffusion extracellular to periplasm
   Lead [extracellular space] ⇌ Lead [periplasm]

149. Lead (Pb+2) ABC transporter, periplasmatic
   ATP [cytosol] + H2O [cytosol] + Lead [cytosol] → ADP [cytosol] + H+ [cytosol] + Lead [periplasm] + phosphate [cytosol]

150. Protoheme diffusion extracellular to periplasm
   Protoheme [extracellular space] ⇌ Protoheme [periplasm]

151. Heme transport via ABC system, periplasmatic
   ATP [cytosol] + H2O [cytosol] + Protoheme [periplasm] → ADP [cytosol] + H+ [cytosol] + Protoheme [cytosol] + phosphate [cytosol]

152. L-phenylalanine diffusion extracellular to periplasm
   L-phenylalanine [extracellular space] ⇌ L-phenylalanine [periplasm]

153. L-phenylalanine reversible transport via proton symport, periplasmatic
   H+ [periplasm] + L-phenylalanine [periplasm] ⇌ H+ [cytosol] + L-phenylalanine [cytosol]

154. phosphate transport via ABC system, periplasmatic
   ATP [cytosol] + H2O [cytosol] + phosphate [periplasm] → ADP [cytosol] + H+ [cytosol] + 2 phosphate [cytosol]

155. Transport of Orthophosphate, periplasmatic
   H+ [periplasm] + phosphate [periplasm] ⇌ H+ [cytosol] + phosphate [cytosol]

156. hydrogenphosphate diffusion extracellular to periplasm
   phosphate [extracellular space] ⇌ phosphate [periplasm]

157. Diphosphate export via proton symport, periplasmatic
   H+ [cytosol] + Diphosphate [cytosol] → H+ [periplasm] + Diphosphate [periplasm]

158. Diphosphate diffusion extracellular to periplasm
   Diphosphate [extracellular space] ⇌ Diphosphate [periplasm]

159. L-proline diffusion extracellular to periplasm
   L-proline [extracellular space] ⇌ L-proline [periplasm]

160. proline transporter, periplasmatic
   Sodium [periplasm] + L-proline [periplasm] ⇌ Sodium [cytosol] + L-proline [cytosol]

161. Riboflavin diffusion extracellular to periplasm
   Riboflavin [extracellular space] ⇌ Riboflavin [periplasm]

162. riboflavin transport in via proton symport reversible, periplasmatic
   H+ [periplasm] + Riboflavin [periplasm] ⇌ H+ [cytosol] + Riboflavin [cytosol]

163. D-ribose diffusion extracellular to periplasm
   D-ribose [extracellular space] ⇌ D-ribose [periplasm]

164. D-ribose transport via ABC system, periplasmatic, EC 3.6.3.17
   ATP [cytosol] + H2O [cytosol] + D-ribose [periplasm] → ADP [cytosol] + H+ [cytosol] + phosphate [cytosol] + D-ribose [cytosol]

165. D-ribose transport out via ABC system, periplasmatic
   ATP [cytosol] + H2O [cytosol] + D-ribose [cytosol] → ADP [cytosol] + H+ [cytosol] + phosphate [cytosol] + D-ribose [periplasm]

166. L-serine diffusion extracellular to periplasm
   L-serine [extracellular space] ⇌ L-serine [periplasm]

167. L-serine reversible transport via proton symport, periplasmatic
   H+ [periplasm] + L-serine [periplasm] ⇌ H+ [cytosol] + L-serine [cytosol]

168. sulfate diffusion extracellular to periplasm
   sulfate [extracellular space] ⇌ sulfate [periplasm]

169. sulfate transport in via proton symport, periplasmatic
   H+ [periplasm] + sulfate [periplasm] ⇌ H+ [cytosol] + sulfate [cytosol]

170. Spermidine diffusion extracellular to periplasm
   Spermidine [extracellular space] ⇌ Spermidine [periplasm]

171. spermidine transport via ABC system, periplasmatic, EC 3.6.3.31
   ATP [cytosol] + H2O [cytosol] + Spermidine [periplasm] → ADP [cytosol] + H+ [cytosol] + phosphate [cytosol] + Spermidine [cytosol]

172. Succinate diffusion extracellular to periplasm
   Succinate [extracellular space] ⇌ Succinate [periplasm]

173. Succintate transport via proton symport (3 H), periplasmatic
   3 H+ [periplasm] + Succinate [periplasm] → 3 H+ [cytosol] + Succinate [cytosol]

174. succinate transport via proton symport, periplasmatic
   H+ [periplasm] + Succinate [periplasm] ⇌ H+ [cytosol] + Succinate [cytosol]

175. Taurine diffusion extracellular to periplasm
   Taurine [extracellular space] ⇌ Taurine [periplasm]

176. taurine transport via ABC system, periplasmatic, EC 3.6.3.36
   ATP [cytosol] + H2O [cytosol] + Taurine [periplasm] → ADP [cytosol] + H+ [cytosol] + phosphate [cytosol] + Taurine [cytosol]

177. Thymidine diffusion extracellular to periplasm
   Thymidine [extracellular space] ⇌ Thymidine [periplasm]

178. Thymidine Transport in via Proton Symport Reversible, periplasmatic
   H+ [periplasm] + Thymidine [periplasm] ⇌ H+ [cytosol] + Thymidine [cytosol]

179. Trimethylamine N-oxide diffusion extracellular to periplasm
   Trimethylamine N-oxide [extracellular space] ⇌ Trimethylamine N-oxide [periplasm]

180. trimethylamine diffusion extracellular to periplasm
   trimethylamine [extracellular space] ⇌ trimethylamine [periplasm]

181. tetradecanoate (n-C14:0) diffusion extracellular to periplasm
   tetradecanoate (n-C14:0) [extracellular space] ⇌ tetradecanoate (n-C14:0) [periplasm]

182. Tetradecanoate transport via proton symport, periplasmatic
   H+ [periplasm] + tetradecanoate (n-C14:0) [periplasm] → H+ [cytosol] + tetradecanoate (n-C14:0) [cytosol]

183. L-tyrosine diffusion extracellular to periplasm
   L-tyrosine [extracellular space] ⇌ L-tyrosine [periplasm]

184. L-tyrosine reversible transport via proton symport, periplasmatic
   H+ [periplasm] + L-tyrosine [periplasm] ⇌ H+ [cytosol] + L-tyrosine [cytosol]

185. uracil diffusion extracellular to periplasm
   uracil [extracellular space] ⇌ uracil [periplasm]

186. uracil transport in via proton symport reversible, periplasmatic
   H+ [periplasm] + uracil [periplasm] ⇌ H+ [cytosol] + uracil [cytosol]

187. L-valine diffusion extracellular to periplasm
   L-valine [extracellular space] ⇌ L-valine [periplasm]

188. L-valine reversible transport via proton symport, periplasmatic
   H+ [periplasm] + L-valine [periplasm] ⇌ H+ [cytosol] + L-valine [cytosol]

189. Zinc diffusion extracellular to periplasm
   Zinc [extracellular space] ⇌ Zinc [periplasm]

190. zinc transport via ABC system, periplasmatic, EC 3.6.3.5
   ATP [cytosol] + H2O [cytosol] + Zinc [periplasm] → ADP [cytosol] + H+ [cytosol] + phosphate [cytosol] + Zinc [cytosol]